Peptide metabolism in Staphylococcus epidermidis NIH04003
Subsystem of AGORA2 Staphylococcus epidermidis NIH04003, a genome-scale metabolic model of Staphylococcus epidermidis NIH04003, version 2.01. It holds 18 reactions and 4 genes.

1. Hydrolysis of L-alanyl-L-aspartate, EC 3.4.11.23
   L-alanyl-L-aspartate + H2O ⇌ L-alanine + L-aspartate  (cytosol)
   Genes: (map [WP_002457092.1] or HMPREF1387_RS01290) or HMPREF1387_RS09820 or HMPREF1387_RS07130

2. Hydrolysis of L-alanyl-L-glutamine, EC 3.4.11.23
   L-alanyl-L-glutamine + H2O ⇌ L-alanine + L-glutamine  (cytosol)
   Genes: (map [WP_002457092.1] or HMPREF1387_RS01290) or HMPREF1387_RS09820 or HMPREF1387_RS07130

3. Hydrolysis of L-alanyl-L-glutamate, EC 3.4.11.23
   L-alanyl-L-glutamate + H2O ⇌ L-alanine + L-glutamate  (cytosol)
   Genes: (HMPREF1387_RS01290 or map [WP_002457092.1]) or HMPREF1387_RS09820 or HMPREF1387_RS07130

4. Hydrolysis of L-alanylglycine, EC 3.4.11.23
   L-alanylglycine + H2O ⇌ L-alanine + Glycine  (cytosol)
   Genes: (HMPREF1387_RS01290 or map [WP_002457092.1]) or HMPREF1387_RS09820 or HMPREF1387_RS07130

5. Hydrolysis of L-alanyl-L-histidine, EC 3.4.11.23
   L-alanyl-L-histidine + H2O ⇌ L-alanine + L-histidine  (cytosol)
   Genes: (HMPREF1387_RS01290 or map [WP_002457092.1]) or HMPREF1387_RS09820 or HMPREF1387_RS07130

6. Hydrolysis of L-alanyl-L-leucine, EC 3.4.11.23
   L-alanyl-L-leucine + H2O ⇌ L-alanine + L-leucine  (cytosol)
   Genes: (HMPREF1387_RS01290 or map [WP_002457092.1]) or HMPREF1387_RS09820 or HMPREF1387_RS07130

7. Hydrolysis of L-alanyl-L-threonine, EC 3.4.11.23
   L-alanyl-L-threonine + H2O ⇌ L-alanine + L-threonine  (cytosol)
   Genes: (HMPREF1387_RS01290 or map [WP_002457092.1]) or HMPREF1387_RS09820 or HMPREF1387_RS07130

8. Hydrolysis of L-methionyl-L-alanine, EC 3.4.11.23
   H2O + L-methionyl-L-alanine ⇌ L-alanine + L-methionine  (cytosol)
   Genes: (HMPREF1387_RS01290 or map [WP_002457092.1]) or HMPREF1387_RS09820 or HMPREF1387_RS07130

9. Hydrolysis of Glycyl-L-methionine, EC 3.4.11.23
   Glycyl-L-methionine + H2O ⇌ Glycine + L-methionine  (cytosol)
   Genes: (map [WP_002457092.1] or HMPREF1387_RS01290) or HMPREF1387_RS09820 or HMPREF1387_RS07130

10. Hydrolysis of Glycyl-L-asparagine, EC 3.4.11.23
   Glycyl-L-asparagine + H2O ⇌ L-asparagine + Glycine  (cytosol)
   Genes: (HMPREF1387_RS01290 or map [WP_002457092.1]) or HMPREF1387_RS09820 or HMPREF1387_RS07130

11. Hydrolysis of Glycyl-L-aspartate, EC 3.4.11.23
   Glycyl-L-aspartate + H2O ⇌ L-aspartate + Glycine  (cytosol)
   Genes: (map [WP_002457092.1] or HMPREF1387_RS01290) or HMPREF1387_RS09820 or HMPREF1387_RS07130

12. Hydrolysis of Glycyl-L-glutamine, EC 3.4.11.23
   Glycyl-L-glutamine + H2O ⇌ L-glutamine + Glycine  (cytosol)
   Genes: (map [WP_002457092.1] or HMPREF1387_RS01290) or HMPREF1387_RS09820 or HMPREF1387_RS07130

13. Hydrolysis of Glycyl-L-glutamate, EC 3.4.11.23
   Glycyl-L-glutamate + H2O ⇌ L-glutamate + Glycine  (cytosol)
   Genes: (HMPREF1387_RS01290 or map [WP_002457092.1]) or HMPREF1387_RS09820 or HMPREF1387_RS07130

14. Hydrolysis of Glycylleucine, EC 3.4.11.2
   Glycylleucine + H2O ⇌ Glycine + L-leucine  (cytosol)
   Genes: (HMPREF1387_RS01290 or map [WP_002457092.1]) or HMPREF1387_RS09820 or HMPREF1387_RS07130

15. Hydrolysis of Glycylphenylalanine, EC 3.4.11.2
   Glycylphenylalanine + H2O ⇌ Glycine + L-phenylalanine  (cytosol)
   Genes: (map [WP_002457092.1] or HMPREF1387_RS01290) or HMPREF1387_RS09820 or HMPREF1387_RS07130

16. Hydrolysis of Prolylglycine, EC 3.4.13.18
   Glycylproline + H2O ⇌ Glycine + L-proline  (cytosol)
   Genes: (map [WP_002457092.1] or HMPREF1387_RS01290) or HMPREF1387_RS09820 or HMPREF1387_RS07130

17. Hydrolysis of Glycyl-L-tyrosine, EC 3.4.11.23
   Glycyl-L-tyrosine + H2O ⇌ Glycine + L-tyrosine  (cytosol)
   Genes: (HMPREF1387_RS01290 or map [WP_002457092.1]) or HMPREF1387_RS09820 or HMPREF1387_RS07130

18. Gly-Cys aminopeptidase
   Gly-Cys + H2O → L-cysteine + Glycine  (cytosol)
   Genes: (map [WP_002457092.1] or HMPREF1387_RS01290) or HMPREF1387_RS09820 or HMPREF1387_RS07130